Cardiolipin Biosynthesis CL(i-14:0/i-15:0/19:0/22:0) (SMP0434663)

Organism: Homo sapiens
Category: Metabolite Pathway / Metabolic

Description
Cardiolipin (CL) is an important component of the inner mitochondrial membrane where it constitutes about 20% of the total lipid composition. It is essential for the optimal function of numerous enzymes that are involved in mitochondrial energy metabolism (Wikipedia). Cardiolipin biosynthesis occurs mainly in the mitochondria, but there also exists an alternative synthesis route for CDP-diacylglycerol that takes place in the endoplasmic reticulum. This second route may supplement this pathway. All membrane-localized enzymes are coloured dark green in the image. First, dihydroxyacetone phosphate (or glycerone phosphate) from glycolysis is used by the cytosolic enzyme glycerol-3-phosphate dehydrogenase [NAD(+)] to synthesize sn-glycerol 3-phosphate. Second, the mitochondrial outer membrane enzyme glycerol-3-phosphate acyltransferase esterifies an acyl-group to the sn-1 position of sn-glycerol 3-phosphate to form 1-acyl-sn-glycerol 3-phosphate (lysophosphatidic acid or LPA). Third, the enzyme 1-acyl-sn-glycerol-3-phosphate acyltransferase converts LPA into phosphatidic acid (PA or 1,2-diacyl-sn-glycerol 3-phosphate) by esterifying an acyl-group to the sn-2 position of the glycerol backbone. PA is then transferred to the inner mitochondrial membrane to continue cardiolipin synthesis. Fourth, magnesium-dependent phosphatidate cytidylyltransferase catalyzes the conversion of PA into CDP-diacylglycerol. Fifth, CDP-diacylglycerol--glycerol-3-phosphate 3-phosphatidyltransferase synthesizes phosphatidylglycerophosphate (PGP). Sixth, phosphatidylglycerophosphatase and protein-tyrosine phosphatase dephosphorylates PGP to form phosphatidylglycerol (PG). Last, cardiolipin synthase catalyzes the synthesis of cardiolipin by transferring a phosphatidyl group from a second CDP-diacylglycerol to PG. It requires a divalent metal cation cofactor.

Reactions among these elements
1. Dihydroxyacetone phosphate + NADH => Glycerol 3-phosphate + NAD; enzyme: Glycerol-3-phosphate dehydrogenase [NAD(+)], cytoplasmic (GPD1)
2. Isotetradecanoyl-CoA + Glycerol 3-phosphate => Coenzyme A + LysoPA(i-14:0/0:0); enzyme: Glycerol-3-phosphate acyltransferase (GPAM)
3. LysoPA(i-14:0/0:0) + Isopentadecanoyl-CoA => PA(i-14:0/i-15:0) + Coenzyme A; enzyme: 1-Acyl-sn-glycerol-3-phosphate acyltransferase epsilon (AGPAT5)
4. Cytidine triphosphate + PA(i-14:0/i-15:0) => Pyrophosphate + CDP-DG(i-14:0/i-15:0); enzyme: Phosphatidate cytidylyltransferase 2 (CDS2)
5. CDP-DG(i-14:0/i-15:0) + Glycerol 3-phosphate => PGP(i-14:0/i-15:0) + Cytidine monophosphate; enzyme: CDP-diacylglycerol--glycerol-3-phosphate 3-phosphatidyltransferase, mitochondrial (PGS1)

Proteins
Glycerol-3-phosphate dehydrogenase [NAD(+)], cytoplasmic (GPD1, P21695); 1-Acyl-sn-glycerol-3-phosphate acyltransferase epsilon (AGPAT5, Q9NUQ2); Phosphatidate cytidylyltransferase 2 (CDS2, O95674); CDP-diacylglycerol--glycerol-3-phosphate 3-phosphatidyltransferase, mitochondrial (PGS1, Q32NB8); Phosphatidylglycerophosphatase and protein-tyrosine phosphatase 1 (PTPMT1, Q8WUK0); Cardiolipin synthase (CRLS1, Q9UJA2); Glycerol-3-phosphate acyltransferase

Genes in the diagram
GPAM

Metabolites
CDP-DG(i-14:0/i-15:0); Coenzyme A; Cytidine monophosphate; Cytidine triphosphate; Dihydroxyacetone phosphate; Glycerol 3-phosphate; Hydrogen Ion; Isopentadecanoyl-CoA; Isotetradecanoyl-CoA; LysoPA(i-14:0/0:0); NAD; NADH; PA(i-14:0/i-15:0); PG(16:0/16:0); PGP(i-14:0/i-15:0); Phosphate; Pyrophosphate; Water

References
PMID 16678169, PMID 21173190, PMID 22409430, PMID 16460752, PMID 24549054, PMID 7772607, PMID 14702039, PMID 17974005